AGORA2 Escherichia coli DEC9C: Methionine and cysteine metabolism
Organism: Escherichia coli DEC9C
29 reactions and 39 genes.

reaction | equation | compartment | EC | gene rule | PMID
HSST: homoserine O-succinyltransferase | L-homoserine + Succinyl-CoA => CoA + O-Succinyl-L-homoserine | cytosol | 2.3.1.46 | 868177.3.1345.peg | -
SHSL1r: O-succinylhomoserine lyase reversible | L-cysteine + O-Succinyl-L-homoserine <=> L-cystathionine + H+ + Succinate | cytosol | 4.2.99.9 | BD56_RS04320 or WP_001341952.1 | -
CYSTL: cystathionine b-lyase | L-cystathionine + H2O => L-homocysteine + Ammonium + Pyruvate | cytosol | 4.4.1.8 | 868177.3.3673_18.peg | -
CYSTS: Cystathionine Beta-Synthase | L-homocysteine + L-serine => L-cystathionine + H2O | cytosol | 4.2.1.22 | 868177.3.2895_5.peg or 868177.3.2901_7.peg | -
METS: Methionine Synthase | 5-Methyltetrahydrofolate + L-homocysteine => H+ + L-methionine + 5,6,7,8-Tetrahydrofolate | cytosol | 2.1.1.13 | 868177.3.1352.peg | -
METAT: Methionine Adenosyltransferase | ATP + H2O + L-methionine => S-Adenosyl-L-methionine + phosphate + Diphosphate | cytosol | 2.5.1.6 | BD56_RS28345 or BD56_RS07870 | -
5MTHCYST: Methyltransferase | 5 Methyltetrahydropteroyltri L glutamate + S-Adenosyl-L-homocysteine + H+ <=> S-Adenosyl-L-methionine + Tetrahydropteroyltri L glutamate | cytosol | 2.1.1.- | BD56_RS02625 | -
AMETCMT: S-adenosyl-L-methionine:(S)-coclaurine-N-methyltransferase | S-Adenosyl-L-methionine + (S)-Coclaurine <=> S-Adenosyl-L-homocysteine + H+ + (S)-N-Methylcoclaurine | cytosol | - | WP_001286552.1 or BD56_RS16065 | -
AHCYSNS_r: S-adenosylhomocysteine nucleosidase reversible | S-Adenosyl-L-homocysteine + H2O <=> Adenine + S-Ribosyl-L-homocysteine | cytosol | 3.2.2.9 | BD56_RS23035 and BD56_RS23035 | -
RHCCE: S-ribosylhomocysteine cleavage enzyme | S-Ribosyl-L-homocysteine => 4,5-dihydroxy-2,3-pentanedione + L-homocysteine | cytosol | 4.4.1.21 | WP_001130207.1 or BD56_RS09240 | -
MTHPTGHM: 5 methyltetrahydropteroyltriglutamate homocysteine S methyltransferase | 5 Methyltetrahydropteroyltri L glutamate + L-homocysteine => L-methionine + Tetrahydropteroyltri L glutamate | cytosol | 2.1.1.14 | 868177.3.4634_18.peg | -
METGL: methionine g lyase | H2O + L-methionine => 2-Oxobutanoate + Methanethiol + Ammonium | cytosol | 4.4.1.11 | BD56_RS13530 | -
SHSL4r: O-succinylhomoserine lyase (elimination), reversible | H2O + O-Succinyl-L-homoserine <=> 2-Oxobutanoate + H+ + Ammonium + Succinate | cytosol | 4.2.99.9 | WP_001341952.1 or BD56_RS04320 | -
METML: L-methionine methanethiol-lyase | L-methionine <=> 2-Aminobut-2-enoate + Methanethiol | cytosol | - | BD56_RS13530 | -
METSOXR1r: L-methionine-S-oxide reductase, reversible | L-Methionine Sulfoxide + Reduced thioredoxin <=> H2O + L-methionine + Oxidized thioredoxin | cytosol | 1.8.4.13, 1.8.4.14 | BD56_RS01260 | -
CYSS3r: cysteine synthase (Thiosulfate) | O-Acetyl-L-serine + Reduced thioredoxin + thiosulfate(2-) <=> Acetate + L-cysteine + H+ + Sulfite + Oxidized thioredoxin | cytosol | 2.5.1.47 | BD56_RS10760 | -
CYSDS: Cysteine Desulfhydrase | L-cysteine + H2O => Hydrogen sulfide + Ammonium + Pyruvate | cytosol | 4.4.1.1 | WP_001341873.1 or BD56_RS07165 | -
CYSS: cysteine synthase | O-Acetyl-L-serine + Hydrogen sulfide => Acetate + L-cysteine + H+ | cytosol | 2.5.1.47 | 868177.3.2895_5.peg or 868177.3.2901_7.peg | -
CYSTA: Cysteine Transaminase | 2-Oxoglutarate + L-cysteine <=> L-glutamate + 3-mercaptopyruvate | cytosol | 2.6.1.1, 2.6.1.3 | WP_000612044.1 | -
UNK3: 2-keto-4-methylthiobutyrate transamination | 2-keto-4-methylthiobutyrate + L-glutamate => 2-Oxoglutarate + L-methionine | cytosol | 2.6.1.5, 2.6.1.57 | BD56_RS20695 | -
HMR_6515: 3-Mercaptopyruvate:Cyanide Sulfurtransferase | 3-mercaptopyruvate + Sulfite => Pyruvate + thiosulfate(2-) | cytosol | 2.8.1.2 | WP_000951213.1 or BD56_RS19590 | -
SLBSL: 3-sulfolactate bisulfite-lyase | 3-Sulfolactate <=> H+ + Pyruvate + Sulfite | cytosol | - | BD56_RS15125 or WP_001237796.1 | -
MCLOR: 3-Mercaptolactate:NAD+ Oxidoreductase | 3-Mercaptolactate + NAD+ <=> H+ + 3-mercaptopyruvate + NADH | cytosol | 1.1.1.27 | BD56_RS03440 | -
MCPST: 3-Mercaptopyruvate Sulfurtransferase | hydrogen cyanide + 3-mercaptopyruvate => H+ + Pyruvate + thiocyanate | cytosol | 2.8.1.2 | BD56_RS19590 or WP_000951213.1 | -
METB1: O-Acetyl-L-homoserine succinate-lyase (adding cysteine) | O-Acetyl-L-homoserine + L-cysteine => Acetate + L-cystathionine + H+ | cytosol | 2.5.1.48 | 868177.3.4280.peg | -
AMTH3A3CPT: S-adenosyl-L-methionine:S-adenosyl-L-methionine 3-amino-3-carboxypropyltransferase | 3 S-Adenosyl-L-methionine <=> 3 5-Methylthioadenosine + 4 H+ + Nicotianamine | cytosol | - | BD56_RS10760 | -
RE3009C | Phosphoadenosine phosphosulfate + Reduced thioredoxin => 2 H+ + adenosine 3,5-bismonophosphate(4-) + Sulfite + Oxidized thioredoxin | cytosol | - | (unknown gene and BD56_RS08830) or (WP_000213028.1 or WP_000526492.1) | -
SERATi: Serine acetyltransferase (EC 2.3.1.30) | Acetyl-CoA + L-serine => O-Acetyl-L-serine + CoA | cytosol | 2.3.1.30 | 868177.3.2031_1.peg or 868177.3.4467_1.peg | -
r0060: L-Serine Ammonia-Lyase Ec:4.3.1.17 | L-serine => Ammonium + Pyruvate | cytosol | 4.3.1.17 | WP_000624298.1 or WP_000622115.1 or ((BD56_RS14120 or BD56_RS08645 or BD56_RS06560) and (BD56_RS08645 or BD56_RS14120 or BD56_RS06560)) | -

Genes: BD56_RS02625, BD56_RS23035, WP_001286552.1, BD56_RS16065, BD56_RS10760, WP_001341873.1, BD56_RS07165, 868177.3.2895_5.peg, 868177.3.2901_7.peg, WP_000612044.1, 868177.3.3673_18.peg, WP_000951213.1, BD56_RS19590, 868177.3.1345.peg, BD56_RS03440, BD56_RS28345, BD56_RS07870, 868177.3.4280.peg, BD56_RS13530, 868177.3.1352.peg, BD56_RS01260, 868177.3.4634_18.peg, BD56_RS08830, WP_000213028.1, WP_000526492.1, WP_001130207.1, BD56_RS09240, 868177.3.2031_1.peg, 868177.3.4467_1.peg, BD56_RS04320, WP_001341952.1, BD56_RS15125, WP_001237796.1, BD56_RS20695, WP_000624298.1, WP_000622115.1, BD56_RS14120, BD56_RS08645, BD56_RS06560